Biotin biosynthesis in Caulobacter vibrioides CB15
Subsystem of Caulobacter crescentus CB15 SEED model (ModelSEED/ProjectNotebooks), a genome-scale metabolic model of Caulobacter vibrioides CB15. It holds 4 reactions and 5 genes.

reaction | equation | compartment | EC | gene rule | PMID
6-Carboxyhexanoyl-CoA:L-alanine C-carboxyhexanoyltransferase | L-Alanine + H+ + Pimeloyl-CoA → CoA + CO2 + 8-Amino-7-oxononanoate | cytosol | 2.3.1.47 | peg.1158 or peg.1567 | -
S-Adenosyl-L-methionine:8-amino-7-oxononanoate aminotransferase | S-Adenosyl-L-methionine + 8-Amino-7-oxononanoate ⇌ 7-8-Diaminononanoate + S-Adenosyl-4-methylthio-2-oxobutanoate | cytosol | 2.6.1.62 | peg.1568 | -
7,8-Diaminononanoate:carbon-dioxide cyclo-ligase | ATP + CO2 + 7-8-Diaminononanoate → ADP + Phosphate + 3 H+ + Dethiobiotin | cytosol | 6.3.3.3 | peg.1566 | -
Biotin:CoA ligase (AMP-forming) | PPi + Biotinyl-5-AMP → ATP + H+ + BIOT | cytosol | 6.2.1.11 | peg.1923 | -